SRR9220513.asm1 (Gibbons-Lab/2021_microbiome_course_data): Xenobiotic tolerance
Organism: an organism or community that the file does not name
10 reactions and 3 genes.
The model file names no subsystems; reactions are grouped by the subsystem or pathway that their identifiers have in BiGG, VMH, KEGG or MetaCyc, so a group may be only a fragment of its pathway.

1. TNT nitroreductase 4 Hydroxylamino 2 6 dinitrotoluene (TNTR1)
   H+ + 2 NADPH + 2 4 6 Trinitrotoluene → 4 Hydroxylamino 2 6 dinitrotoluene + H2O + 2 NADP+  (cytosol)
   Genes: k141_152_8 or k141_50_59

2. 2 4 6 dinitrotoluene meisenheimer dihydrideTNT derived hydroxylamines condensation (TNTHAC1)
   4 Hydroxylamino 2 6 dinitrotoluene + 2 4 6 trinitrotoluene Meisenheimer dihydride complex → N N bis 3 5 dinitrotolyl amine + H2O + Nitrite  (cytosol)
   Genes: none (spontaneous)

3. N N bis 3 5 dinitrotolyl  amine extrusion pump (DNTAep)
   N N bis 3 5 dinitrotolyl amine [cytosol] + H+ [periplasm] → N N bis 3 5 dinitrotolyl amine [extracellular space] + H+ [cytosol]

4. TNT nitroreductase 4 Hydroxylamino 2 6 dinitrotoluene (TNTR1x)
   H+ + 2 NADH + 2 4 6 Trinitrotoluene → 4 Hydroxylamino 2 6 dinitrotoluene + H2O + 2 NAD+  (cytosol)
   Genes: k141_152_8 or k141_200_3

5. TNT nitroreductase 2 Hydroxylamino 4 6 dinitrotoluene (TNTR2)
   H+ + 2 NADPH + 2 4 6 Trinitrotoluene → 2 Hydroxylamino 4 6 dinitrotoluene + H2O + 2 NADP+  (cytosol)
   Genes: k141_152_8

6. 2 4 6 dinitrotoluene meisenheimer dihydrideTNT derived hydroxylamines condensation (TNTHAC2)
   2 Hydroxylamino 4 6 dinitrotoluene + 2 4 6 trinitrotoluene Meisenheimer dihydride complex → N 2 methyl 3 5 dinitrophenyl 4 methyl 3 5 dinitroaniline + H2O + Nitrite  (cytosol)
   Genes: none (spontaneous)

7. N  2 methyl 3 5 dinitrophenyl  4 methyl 3 5 dinitroaniline extrusion pump (MDNTHAep)
   N 2 methyl 3 5 dinitrophenyl 4 methyl 3 5 dinitroaniline [cytosol] + H+ [periplasm] → N 2 methyl 3 5 dinitrophenyl 4 methyl 3 5 dinitroaniline [extracellular space] + H+ [cytosol]

8. TNT nitroreductase 2 Hydroxylamino 4 6 dinitrotoluene (TNTR2x)
   H+ + 2 NADH + 2 4 6 Trinitrotoluene → 2 Hydroxylamino 4 6 dinitrotoluene + H2O + 2 NAD+  (cytosol)
   Genes: k141_152_8

9. TNT nitroreductase Meisenheimer monohydride complex forming (TNTR3)
   H+ + NADPH + 2 2 4 6 Trinitrotoluene → NADP+ + 2 2 4 6 Trinitrotoluene Meisenheimer monohydride complex  (cytosol)
   Genes: k141_152_8

10. TNT nitroreductase Meisenheimer dihydride complex forming (TNTR4)
   H+ + NADPH + 2 2 4 6 Trinitrotoluene Meisenheimer monohydride complex → NADP+ + 2 2 4 6 trinitrotoluene Meisenheimer dihydride complex  (cytosol)
   Genes: k141_152_8

Genes: k141_152_8, k141_50_59, k141_200_3